Transport, Outer Membrane Porin in an organism or community that the file does not name
Subsystem of 939 (emmaatlls/git_repository_emma), a genome-scale metabolic model of an organism or community that the file does not name. It holds 109 reactions and 3 genes.
The model file names no subsystems; reactions are grouped by the subsystem or pathway that their identifiers have in BiGG, VMH, KEGG or MetaCyc, so a group may be only a fragment of its pathway.

reaction | equation | compartment | EC | gene rule | PMID
ACtex: Acetate transport via diffusion (extracellular to periplasm) | Acetate [extracellular space] <=> Acetate [periplasm] | several | - | GFFONJ_00398 | -
BUTSO3tex: Butanesulfonate transport via diffusion (extracellular to periplasm) | Butanesulfonate [extracellular space] <=> Butanesulfonate [periplasm] | several | - | GFFONJ_00398 | -
BUTtex: Butyrate transport via diffusion (extracellular to periplasm) | Butyrate (n-C4:0) [extracellular space] <=> Butyrate (n-C4:0) [periplasm] | several | - | GFFONJ_00398 | -
CA2tex: Calcium (Ca+2) transport via diffusion (extracellular to periplasm) | Calcium [extracellular space] <=> Calcium [periplasm] | several | 3.6.3.8 | GFFONJ_00398 | -
CD2tex: Cadmium (Cd+2) transport via diffusion (extracellular to periplasm) | Cadmium [extracellular space] <=> Cadmium [periplasm] | several | - | GFFONJ_00398 | -
CLtex: Chloride (Cl-1) transport via diffusion (extracellular to periplasm) | Chloride [extracellular space] <=> Chloride [periplasm] | several | - | GFFONJ_00398 | -
CO2tex: CO2 transport via diffusion (extracellular to periplasm) | CO2 [extracellular space] <=> CO2 [periplasm] | several | - | GFFONJ_00398 (can also be spontaneous) | -
COBALT2tex: Cobalt (Co+2) transport via diffusion (extracellular to periplasm) | Co2+ [extracellular space] <=> Co2+ [periplasm] | several | - | GFFONJ_00398 | -
CU2tex: Copper (Cu+2) transport via diffusion (extracellular to periplasm) | Copper [extracellular space] <=> Copper [periplasm] | several | - | GFFONJ_00398 | -
CUtex: Copper (Cu+1) transport via diffusion (extracellular to periplasm) | Cu+ [extracellular space] <=> Cu+ [periplasm] | several | - | GFFONJ_00398 | -
ETHSO3tex: Ethanesulfonate transport via diffusion (extracellular to periplasm) | Ethanesulfonate [extracellular space] <=> Ethanesulfonate [periplasm] | several | - | GFFONJ_00398 | -
ETOHtex: Ethanol transport via diffusion (extracellular to periplasm) | Ethanol [extracellular space] <=> Ethanol [periplasm] | several | - | GFFONJ_00398 | -
FE2tex: Iron (II) transport via diffusion (extracellular to periplasm) | Fe2+ [extracellular space] <=> Fe2+ [periplasm] | several | - | GFFONJ_00398 | -
FE3tex: Iron (III) transport via diffusion (extracellular to periplasm) | Iron (Fe3+) [extracellular space] <=> Iron (Fe3+) [periplasm] | several | - | GFFONJ_00398 | -
FORtex: Formate transport via diffusion (extracellular to periplasm) | Formate [extracellular space] <=> Formate [periplasm] | several | - | GFFONJ_00398 | -
GALURtex: D-galacturonate transport via diffusion (extracellular to periplasm) | D-Galacturonate [extracellular space] <=> D-Galacturonate [periplasm] | several | - | GFFONJ_00398 | -
GLCURtex: D-glucuronat transport via diffusion (extracellular to periplasm) | D-Glucuronate [extracellular space] <=> D-Glucuronate [periplasm] | several | - | GFFONJ_00398 | -
GLYCtex: Glycerol transport via diffusion (extracellular to periplasm) | Glycerol [extracellular space] <=> Glycerol [periplasm] | several | - | GFFONJ_00398 | -
H2Otex: H2O transport via diffusion (extracellular to periplasm) | H2O [extracellular space] <=> H2O [periplasm] | several | - | GFFONJ_00398 or GFFONJ_01723 (can also be spontaneous) | -
H2tex: Hydrogen transport via diffusion (extracellular to periplasm) | Hydrogen [extracellular space] <=> Hydrogen [periplasm] | several | - | GFFONJ_00398 | -
HYXNtex: Hypoxanthine transport via diffusion (extracellular to periplasm) | Hypoxanthine [extracellular space] <=> Hypoxanthine [periplasm] | several | - | GFFONJ_00398 | -
Htex: Proton transport via diffusion (extracellular to periplasm) | H+ [extracellular space] <=> H+ [periplasm] | several | - | GFFONJ_00398 | -
ILEtex: L-isoleucine transport via diffusion (extracellular to periplasm) | L-Isoleucine [extracellular space] <=> L-Isoleucine [periplasm] | several | - | GFFONJ_00398 | -
ISETACtex: Isethionate transport via diffusion (extracellular to periplasm) | Isethionic acid [extracellular space] <=> Isethionic acid [periplasm] | several | - | GFFONJ_00398 | -
Ktex: Potassium transport via diffusion (extracellular to periplasm) | Potassium [extracellular space] <=> Potassium [periplasm] | several | - | GFFONJ_00398 | -
LEUtex: L-leucine transport via diffusion (extracellular to periplasm) | L-Leucine [extracellular space] <=> L-Leucine [periplasm] | several | - | GFFONJ_00398 | -
LYStex: L-lysine transport via diffusion (extracellular to periplasm) | L-Lysine [extracellular space] <=> L-Lysine [periplasm] | several | - | GFFONJ_00398 | -
MEOHtex: Methanol transport via diffusion (extracellular to periplasm) | Methanol [extracellular space] <=> Methanol [periplasm] | several | - | GFFONJ_00398 (can also be spontaneous) | -
MG2tex: Magnesium (Mg+2) transport via diffusion (extracellular to periplasm) | Magnesium [extracellular space] <=> Magnesium [periplasm] | several | - | GFFONJ_00398 or GFFONJ_03282 | -
MNtex: Manganese (Mn+2) transport via diffusion (extracellular to periplasm) | Manganese [extracellular space] <=> Manganese [periplasm] | several | - | GFFONJ_00398 | -
MOBDtex: Molybdate transport via diffusion (extracellular to periplasm) | Molybdate [extracellular space] <=> Molybdate [periplasm] | several | - | GFFONJ_00398 | -
MSO3tex: Methanesulfonate transport via diffusion (extracellular to periplasm) | Methanesulfonate [extracellular space] <=> Methanesulfonate [periplasm] | several | - | GFFONJ_00398 | -
NAtex: Sodium transport via diffusion (extracellular to periplasm) | Sodium [extracellular space] <=> Sodium [periplasm] | several | - | GFFONJ_00398 | -
NH4tex: Ammonia transport via diffusion (extracellular to periplasm) | Ammonium [extracellular space] <=> Ammonium [periplasm] | several | - | GFFONJ_00398 (can also be spontaneous) | -
NI2tex: Nickel transport via diffusion (extracellular to periplasm) | Nickel [extracellular space] <=> Nickel [periplasm] | several | - | GFFONJ_00398 | -
NO2tex: Nitrite transport via diffusion (extracellular to periplasm) | Nitrite [extracellular space] <=> Nitrite [periplasm] | several | - | GFFONJ_00398 | -
NO3tex: Nitrate transport via diffusion (extracellular to periplasm) | Nitrate [extracellular space] <=> Nitrate [periplasm] | several | - | GFFONJ_00398 | -
O2tex: Oxygen transport via diffusion (extracellular to periplasm) | O2 [extracellular space] <=> O2 [periplasm] | several | - | none (spontaneous) | -
PItex: Phosphate transport via diffusion (extracellular to periplasm) | Phosphate [extracellular space] <=> Phosphate [periplasm] | several | - | GFFONJ_00398 | -
PPAtex: Propionate transport via diffusion | Propionate (n-C3:0) [extracellular space] <=> Propionate (n-C3:0) [periplasm] | several | - | GFFONJ_00398 | -
PYRtex: Pyruvate transport via diffusion (extracellular to periplasm) | Pyruvate [extracellular space] <=> Pyruvate [periplasm] | several | - | GFFONJ_00398 | -
SO3tex: Sulfite transport via diffusion (extracellular to periplasm) | Sulfite [extracellular space] <=> Sulfite [periplasm] | several | - | GFFONJ_00398 | -
SO4tex: Sulfate transport via diffusion (extracellular to periplasm) | Sulfate [extracellular space] <=> Sulfate [periplasm] | several | - | GFFONJ_00398 | -
SULFACtex: Sulfoaceate transport via diffusion (extracellular to periplasm) | Sulfoacetate [extracellular space] <=> Sulfoacetate [periplasm] | several | - | GFFONJ_00398 | -
TAURtex: Taurine transport via diffusion (extracellular to periplasm) | Taurine [extracellular space] <=> Taurine [periplasm] | several | - | GFFONJ_00398 | -
TSULtex: Thiosulfate transport via diffusion (extracellular to periplasm) | Thiosulfate [extracellular space] <=> Thiosulfate [periplasm] | several | - | GFFONJ_00398 | -
VALtex: L-valine transport via diffusion (extracellular to periplasm) | L-Valine [extracellular space] <=> L-Valine [periplasm] | several | - | GFFONJ_00398 | -
Zn2tex: Zinc (Zn+2) transport via diffusion (extracellular to periplasm) | Zinc [extracellular space] <=> Zinc [periplasm] | several | - | GFFONJ_00398 | -
Boundary reactions, extracellular space, both ways: 2',3'-Cyclic AMP; 2',3'-Cyclic CMP; 2',3'-Cyclic GMP; 2',3'-Cyclic UMP; L-alanine-D-glutamate-meso-2,6-diaminoheptanedioate; L-alanine-D-glutamate-meso-2,6-diaminoheptanedioate-D-alanine; 4 Hydroxyphenylacetic acid C8H8O3; N-Acetyl-D-glucosamine; Cis-Aconitate; O-Acetyl-L-serine; 2-Aminoethylphosphonate; Agmatine; D-Alanyl-D-alanine; L-Alanine; Arsenite; L-Aspartate; N,N'-diacetylchitobiose; Citrate; Cellobiose; Chloramphenicol; L-Carnitine; Hydrogen cyanide; Cytidine; Formamide; D-Fructose; Sn-Glycero-3-phosphocholine; Sn-Glycero-3-phosphoethanolamine; Glycerophosphoglycerol; Sn-Glycero-3-phospho-1-inositol; Glycerophosphoserine; L-Glutamine; L-Glutamate; Glycine betaine; Glycerol 2-phosphate; Glycerol 3-phosphate; Glycine; Guanosine; Hydrogen sulfide; L-Histidine; L-Homoserine; Isocitrate; Indole; L-alanine-L-glutamate; D-Mannose; Melibiose; L-Methionine; L-Prolinylglycine; L-Proline; D-Ribose; Salmochelin-SX; Selenate; Shikimate; Selenite; Spermidine; Sucrose; Thiocyanate; Thiamin; Trehalose; Tetracycline; L-Xylulose; D-Xylose.